One subsystem of EbieneusiH348 (maureencarey/paradigm), a genome-scale metabolic model of an organism or community that the file does not name: 4 reactions and 2 genes.
The model file names no subsystems; reactions are grouped by the subsystem or pathway that their identifiers have in BiGG, VMH, KEGG or MetaCyc, so a group may be only a fragment of its pathway.

reaction | equation | compartment | EC | gene rule | PMID
Succinyl-CoA synthetase (ADP-forming) | ATP + CoA + Succinate -> ADP + Phosphate + Succinyl-CoA | cytoplasm | 6.2.1.5 | EBI_24076-t26_1-p1 | -
Fumarase | Fumarate + H2O -> L-Malate | cytoplasm | 4.2.1.2 | - | -
Malate dehydrogenase (ubiquinone 8 as acceptor) | L-Malate + Ubiquinone-8 -> Oxaloacetate + Ubiquinol-8 | cytoplasm | - | EBI_24507-t26_1-p1 | -
Malate dehydrogenase (menaquinone 8 as acceptor) | L-Malate + Menaquinone 8 -> Menaquinol 8 + Oxaloacetate | cytoplasm | - | EBI_24507-t26_1-p1 | -

Genes: EBI_24507-t26_1-p1, EBI_24076-t26_1-p1

Subsystem: Citric Acid Cycle